Cardiolipin Biosynthesis CL(22:5(4Z,7Z,10Z,13Z,16Z)/18:2(9Z,12Z)/20:5(5Z,8Z,11Z,14Z,17Z)/22:5(4Z,7Z,10Z,13Z,16Z)) (SMP0705301)

Organism: Rattus norvegicus
Category: Metabolite Pathway / Metabolic

Summary:
Cardiolipin (CL) is an important component of the inner mitochondrial membrane where it constitutes about 20% of the total lipid composition. It is essential for the optimal function of numerous enzymes that are involved in mitochondrial energy metabolism (Wikipedia). Cardiolipin biosynthesis occurs mainly in the mitochondria, but there also exists an alternative synthesis route for CDP-diacylglycerol that takes place in the endoplasmic reticulum. This second route may supplement this pathway. All membrane-localized enzymes are coloured dark green in the image. First, dihydroxyacetone phosphate (or glycerone phosphate) from glycolysis is used by the cytosolic enzyme glycerol-3-phosphate dehydrogenase [NAD(+)] to synthesize sn-glycerol 3-phosphate. Second, the mitochondrial outer membrane enzyme glycerol-3-phosphate acyltransferase esterifies an acyl-group to the sn-1 position of sn-glycerol 3-phosphate to form 1-acyl-sn-glycerol 3-phosphate (lysophosphatidic acid or LPA). Third, the enzyme 1-acyl-sn-glycerol-3-phosphate acyltransferase converts LPA into phosphatidic acid (PA or 1,2-diacyl-sn-glycerol 3-phosphate) by esterifying an acyl-group to the sn-2 position of the glycerol backbone. PA is then transferred to the inner mitochondrial membrane to continue cardiolipin synthesis. Fourth, magnesium-dependent phosphatidate cytidylyltransferase catalyzes the conversion of PA into CDP-diacylglycerol. Fifth, CDP-diacylglycerol--glycerol-3-phosphate 3-phosphatidyltransferase synthesizes phosphatidylglycerophosphate (PGP). Sixth, phosphatidylglycerophosphatase and protein-tyrosine phosphatase dephosphorylates PGP to form phosphatidylglycerol (PG). Last, cardiolipin synthase catalyzes the synthesis of cardiolipin by transferring a phosphatidyl group from a second CDP-diacylglycerol to PG. It requires a divalent metal cation cofactor.

References:
PMID 15057822, PMID 22673903, PMID 15489334, PMID 15632090